Histidine metabolism in an organism or community that the file does not name
Subsystem of lane122s000600_bin.6.p (franciscozorrilla/soil_auxo), a genome-scale metabolic model of an organism or community that the file does not name. It holds 10 reactions and 8 genes.
The model file names no subsystems; reactions are grouped by the subsystem or pathway that their identifiers have in BiGG, VMH, KEGG or MetaCyc, so a group may be only a fragment of its pathway.

1. Phosphoribosylpyrophosphate synthetase, EC 2.7.6.1
   ATP + Alpha-D-Ribose 5-phosphate <-> AMP + H+ + 5-Phospho-alpha-D-ribose 1-diphosphate  (cytosol)
   Genes: NODE_57_length_4159_cov_2_483831_3

2. ATP phosphoribosyltransferase, EC 2.4.2.17
   ATP + 5-Phospho-alpha-D-ribose 1-diphosphate -> Diphosphate + 1-(5-Phosphoribosyl)-ATP  (cytosol)

3. Phosphoribosyl-ATP pyrophosphatase, EC 3.6.1.31
   H2O + 1-(5-Phosphoribosyl)-ATP -> H+ + Diphosphate + 1-(5-Phosphoribosyl)-AMP  (cytosol)
   Genes: NODE_116_length_2967_cov_1_779239_2

4. Phosphoribosyl-AMP cyclohydrolase, EC 3.5.4.19
   H2O + 1-(5-Phosphoribosyl)-AMP -> 1-(5-Phosphoribosyl)-5-[(5-phosphoribosylamino)methylideneamino]imidazole-4-carboxamide  (cytosol)
   Genes: NODE_116_length_2967_cov_1_779239_2

5. 1-(5-phosphoribosyl)-5-[(5-phosphoribosylamino)methylideneamino)imidazole-4-carboxamide isomerase, EC 5.3.1.16
   1-(5-Phosphoribosyl)-5-[(5-phosphoribosylamino)methylideneamino]imidazole-4-carboxamide <-> 5-[(5-phospho-1-deoxyribulos-1-ylamino)methylideneamino]-1-(5-phosphoribosyl)imidazole-4-carboxamide  (cytosol)
   Genes: NODE_58_length_4145_cov_2_283677_5

6. Imidazole-glycerol-3-phosphate synthase, EC 2.4.2.-, 4.1.3.-
   L-Glutamine + 5-[(5-phospho-1-deoxyribulos-1-ylamino)methylideneamino]-1-(5-phosphoribosyl)imidazole-4-carboxamide -> 5-Amino-1-(5-Phospho-D-ribosyl)imidazole-4-carboxamide + D-erythro-1-(Imidazol-4-yl)glycerol 3-phosphate + L-Glutamate + H+  (cytosol)
   Genes: NODE_58_length_4145_cov_2_283677_4 or (NODE_108_length_3075_cov_2_300534_1 and NODE_58_length_4145_cov_2_283677_4)

7. Imidazoleglycerol-phosphate dehydratase, EC 4.2.1.19
   D-erythro-1-(Imidazol-4-yl)glycerol 3-phosphate -> H2O + 3-(Imidazol-4-yl)-2-oxopropyl phosphate  (cytosol)
   Genes: NODE_108_length_3075_cov_2_300534_2

8. Histidinol-phosphate transaminase, EC 2.6.1.9
   L-Glutamate + 3-(Imidazol-4-yl)-2-oxopropyl phosphate -> 2-Oxoglutarate + L-Histidinol phosphate  (cytosol)
   Genes: NODE_108_length_3075_cov_2_300534_4

9. Histidinol-phosphatase, EC 3.1.3.15
   H2O + L-Histidinol phosphate -> L-Histidinol + Phosphate  (cytosol)
   Genes: NODE_108_length_3075_cov_2_300534_2

10. Histidinol dehydrogenase, EC 1.1.1.23
   H2O + L-Histidinol + 2 NAD+ -> 3 H+ + L-Histidine + 2 NADH  (cytosol)
   Genes: NODE_373_length_1542_cov_2_133106_1

Genes: NODE_373_length_1542_cov_2_133106_1, NODE_108_length_3075_cov_2_300534_2, NODE_108_length_3075_cov_2_300534_4, NODE_58_length_4145_cov_2_283677_4, NODE_108_length_3075_cov_2_300534_1, NODE_116_length_2967_cov_1_779239_2, NODE_58_length_4145_cov_2_283677_5, NODE_57_length_4159_cov_2_483831_3